One subsystem of Lactobacillus crispatus strain C037 (Tjmoutinho/Lactobacillus), a genome-scale metabolic model of Lactobacillus crispatus: 8 reactions and 9 genes.
The model file names no subsystems; reactions are grouped by the subsystem or pathway that their identifiers have in BiGG, VMH, KEGG or MetaCyc, so a group may be only a fragment of its pathway.

- H2O + Glycerophosphocholine => H+ + Glycerol-3-phosphate + Choline in the cytosol. sn-Glycero-3-phosphocholine glycerophosphohydrolase (EC 3.1.4.2, 3.1.4.46), encoded by 47770__SBML_DOT*SBML_DOT__peg_._1572 or 47770__SBML_DOT*SBML_DOT__peg_._2068 or 47770__SBML_DOT*SBML_DOT__peg_._2075 or 47770__SBML_DOT*SBML_DOT__peg_._250.
- NADP + Glycerol-3-phosphate <=> NADPH + H+ + Glycerone-phosphate in the cytosol. sn-Glycerol-3-phosphate:NADP+ 2-oxidoreductase (EC 1.1.1.94), encoded by 47770__SBML_DOT*SBML_DOT__peg_._870 or 47770__SBML_DOT*SBML_DOT__peg_._870.
- NAD + Glycerol-3-phosphate <=> NADH + H+ + Glycerone-phosphate in the cytosol. sn-Glycerol-3-phosphate:NAD+ 2-oxidoreductase (EC 1.1.1.8, 1.1.1.94), encoded by 47770__SBML_DOT*SBML_DOT__peg_._870 or 47770__SBML_DOT*SBML_DOT__peg_._870.
- H2O + Glycerophosphoethanolamine <=> H+ + Glycerol-3-phosphate + Aminoethanol in the cytosol. sn-Glycero-3-phosphoethanolamine glycerophosphohydrolase (EC 3.1.4.2, 3.1.4.46), encoded by 47770__SBML_DOT*SBML_DOT__peg_._1572 or 47770__SBML_DOT*SBML_DOT__peg_._2068 or 47770__SBML_DOT*SBML_DOT__peg_._2075 or 47770__SBML_DOT*SBML_DOT__peg_._250.
- CTP + Glycerol-3-phosphate <=> PPi + CDPglycerol in the cytosol. CTP:sn-glycerol-3-phosphate cytidylyltransferase (EC 2.7.7.39), encoded by 47770__SBML_DOT*SBML_DOT__peg_._2164.
- Aminoethanol <=> NH3 + Acetaldehyde in the cytosol. ethanolamine ammonia-lyase (acetaldehyde-forming) (EC 4.3.1.7), encoded by 47770__SBML_DOT*SBML_DOT__peg_._2086.
- ATP + Choline <=> ADP + H+ + Phosphocholine in the cytosol. ATP:choline phosphotransferase (EC 2.7.1.32), encoded by 47770__SBML_DOT*SBML_DOT__peg_._1014.
- CTP + Phosphoethanolamine <=> PPi + CDPethanolamine in the cytosol. CTP:ethanolamine-phosphate cytidylyltransferase (EC 2.7.7.14), encoded by 47770__SBML_DOT*SBML_DOT__peg_._1590.

Subsystem: Glycerophospholipid metabolism